One subsystem of KBase model GCF_000283655.1, a genome-scale metabolic model of Azospirillum lipoferum 4B: 4 reactions and 12 genes.
The model file names no subsystems; reactions are grouped by the subsystem or pathway that their identifiers have in BiGG, VMH, KEGG or MetaCyc, so a group may be only a fragment of its pathway.

- ATP + D-Ribulose5-phosphate <-> ADP + H+ + D-Ribulose 1,5-bisphosphate in the cytosol. ATP:D-ribulose-5-phosphate 1-phosphotransferase (EC 2.7.1.19), encoded by AZOLI_RS17000.
- H2O + CO2 + D-Ribulose 1,5-bisphosphate <-> 2 H+ + 2 3-Phosphoglycerate in the cytosol. 3-phospho-D-glycerate carboxy-lyase (dimerizing; D-ribulose-1,5-bisphosphate-forming) (EC 4.1.1.39), encoded by AZOLI_RS17025 or AZOLI_RS17020.
- Sedoheptulose 1,7-bisphosphate <-> Glycerone-phosphate + D-Erythrose4-phosphate in the cytosol. Sedoheptulose 1,7-bisphosphate D-glyceraldehyde-3-phosphate-lyase (EC 4.1.2.-, 4.1.2.13), encoded by (AZOLI_RS16990 and AZOLI_RS28840) or AZOLI_RS03480.
- D-fructose-6-phosphate + Glyceraldehyde3-phosphate <-> D-Xylulose5-phosphate + D-Erythrose4-phosphate in the cytosol. D-Fructose 6-phosphate:D-glyceraldehyde-3-phosphate glycolaldehyde transferase (EC 2.2.1.1), encoded by (AZOLI_RS19405 and AZOLI_RS08910 and AZOLI_RS03510 and AZOLI_RS16995) or AZOLI_RS14840 or AZOLI_RS14835.

Genes: AZOLI_RS17000, AZOLI_RS16990, AZOLI_RS28840, AZOLI_RS03480, AZOLI_RS17025, AZOLI_RS17020, AZOLI_RS19405, AZOLI_RS08910, AZOLI_RS03510, AZOLI_RS16995, AZOLI_RS14840, AZOLI_RS14835

Subsystem: Carbon fixation in photosynthetic organisms